One subsystem of AGORA2 Escherichia coli KTE186, a genome-scale metabolic model of Escherichia coli KTE186, version 2.01: 9 reactions and 18 genes.

- 3,4-Dihydroxymandelaldehyde + H+ + NADH <-> 3,4-Dihydroxyphenylethyleneglycol + NAD+ in the cytosol. 3, 4-Dihydroxyphenylethyleneglycol:NAD+ Oxidoreductase (EC 1.1.1.1), encoded by A13I_RS12485 or WP_001442090.1 or A13I_RS04350 or A13I_RS05570 or WP_001058819.1 or WP_000737366.1 or WP_000135343.1 or A13I_RS16650.
- L-Arogenate + NAD+ <-> CO2 + NADH + L-tyrosine in the cytosol. Arogenate dehydrogenase (NAD+) (EC 1.3.1.43), encoded by 1181732.3.536_10_23.peg.
- S-Adenosyl-L-methionine + NADPH + L-tyrosine <-> 5-Deoxyadenosine + H+ + Iminoglycine + L-methionine + NADP+ + p-Cresol in the cytosol. 2-iminoacetate synthase, encoded by 1181732.3.2111.peg.
- 2-Oxoglutarate + L-tyrosine <-> 3-(4-hydroxyphenyl)pyruvate + L-glutamate in the cytosol. Tyrosine Transaminase (EC 2.6.1.1, 2.6.1.5, 2.6.1.57, 2.6.1.9), encoded by 1181732.3.2180_16.peg or 1181732.3.3686_21.peg or 1181732.3.4240_21.peg or 1181732.3.4935_20.peg.
- 3-(4-hydroxyphenyl)pyruvate + O2 -> CO2 + homogentisate in the cytosol. 4-Hydroxyphenylpyruvate:Oxygen Oxidoreductase (EC 1.13.11.27), encoded by A13I_RS13030 or A13I_RS13030.
- 2 3-(4-hydroxyphenyl)pyruvate + O2 -> 2 4-hydroxyphenylacetate + 2 CO2 in the cytosol. 4-Hydroxyphenylpyruvate:oxygen oxidoreductase (decarboxylating), encoded by WP_000815387.1.
- Maleylpyruvate <-> 3-Fumarylpyruvate in the cytosol. 3-Maleylpyruvate cis-trans-isomerase, encoded by WP_000861334.1.
- NAD+ + Prephenate -> 3-(4-hydroxyphenyl)pyruvate + CO2 + NADH in the cytosol. prephenate dehydrogenase (EC 1.3.1.12), encoded by 1181732.3.536_10_23.peg.
- NADP+ + Prephenate -> 3-(4-hydroxyphenyl)pyruvate + CO2 + NADPH in the cytosol. PrephenateNADP+ oxidoreductase(decarboxylating) (EC 1.3.1.13), encoded by A13I_RS22080.

Genes: 1181732.3.2111.peg, A13I_RS12485, WP_001442090.1, A13I_RS04350, A13I_RS05570, WP_001058819.1, WP_000737366.1, WP_000135343.1, A13I_RS16650, A13I_RS13030, WP_000815387.1, 1181732.3.536_10_23.peg, WP_000861334.1, A13I_RS22080, 1181732.3.2180_16.peg, 1181732.3.3686_21.peg, 1181732.3.4240_21.peg, 1181732.3.4935_20.peg

Subsystem: Tyrosine metabolism